Pyrimidine metabolism in an organism or community that the file does not name
Subsystem of bin5.mdl (vicru93/Community-scale-metabolic-modelling-in-AD), a genome-scale metabolic model of an organism or community that the file does not name. It holds 24 reactions and 29 genes.
The model file names no subsystems; reactions are grouped by the subsystem or pathway that their identifiers have in BiGG, VMH, KEGG or MetaCyc, so a group may be only a fragment of its pathway.

1. Cytosine aminohydrolase (rxn00717_c0), EC 3.5.4.1
   H2O + H+ + Cytosine -> NH3 + Uracil  (cytosol)
   Genes: bin5_SPAdes_re-assembly_contigs.fa_assembly.RAST.CDS.169_mRNA and bin5_SPAdes_re-assembly_contigs.fa_assembly.RAST.CDS.169

2. dCMP aminohydrolase (rxn01217_c0), EC 3.5.4.12
   H2O + H+ + dCMP -> NH3 + dUMP  (cytosol)
   Genes: bin5_SPAdes_re-assembly_contigs.fa_assembly.RAST.CDS.514_mRNA and bin5_SPAdes_re-assembly_contigs.fa_assembly.RAST.CDS.514

3. 5,10-Methylenetetrahydrofolate:dUMP C-methyltransferase (rxn01520_c0), EC 2.1.1.45
   5-10-Methylenetetrahydrofolate + dUMP -> dTMP + Dihydrofolate  (cytosol)
   Genes: bin5_SPAdes_re-assembly_contigs.fa_assembly.RAST.CDS.1250 and bin5_SPAdes_re-assembly_contigs.fa_assembly.RAST.CDS.1250_mRNA

4. ATP:dTMP phosphotransferase (rxn01513_c0), EC 2.7.4.12, 2.7.4.13, 2.7.4.9
   ATP + H+ + dTMP -> ADP + dTDP  (cytosol)

5. ATP:dTDP phosphotransferase (rxn01512_c0), EC 2.7.4.6
   ATP + dTDP -> ADP + TTP  (cytosol)

6. 5-Methylcytosine aminohydrolase (rxn01025_c0), EC 3.5.4.1
   H2O + H+ + 5-Methylcytosine -> NH3 + Thymine  (cytosol)
   Genes: bin5_SPAdes_re-assembly_contigs.fa_assembly.RAST.CDS.169_mRNA and bin5_SPAdes_re-assembly_contigs.fa_assembly.RAST.CDS.169

7. hydrogen-carbonate:L-glutamine amido-ligase (ADP-forming, carbamate-phosphorylating) (rxn00414_c0), EC 6.3.5.5
   H2O + 2 ATP + L-Glutamine + H2CO3 -> 2 ADP + Phosphate + L-Glutamate + 2 H+ + Carbamoylphosphate  (cytosol)
   Genes: bin5_SPAdes_re-assembly_contigs.fa_assembly.RAST.CDS.482 and bin5_SPAdes_re-assembly_contigs.fa_assembly.RAST.CDS.482_mRNA

8. Carbamoyl-phosphate:L-aspartate carbamoyltransferase (rxn01018_c0), EC 2.1.3.2
   L-Aspartate + Carbamoylphosphate -> Phosphate + H+ + N-Carbamoyl-L-aspartate  (cytosol)

9. (S)-Dihydroorotate amidohydrolase (rxn01465_c0), EC 3.5.2.3
   N-Carbamoyl-L-aspartate + H+ -> H2O + S-Dihydroorotate  (cytosol)

10. (S)-dihydroorotate:NAD+ oxidoreductase (rxn01361_c0), EC 1.3.1.14, 1.3.3.2
   NAD + S-Dihydroorotate <-> NADH + H+ + Orotate  (cytosol)
   Genes: (bin5_SPAdes_re-assembly_contigs.fa_assembly.RAST.CDS.1184_mRNA and bin5_SPAdes_re-assembly_contigs.fa_assembly.RAST.CDS.1184) or (bin5_SPAdes_re-assembly_contigs.fa_assembly.RAST.CDS.1185 and bin5_SPAdes_re-assembly_contigs.fa_assembly.RAST.CDS.1185_mRNA)

11. Orotidine-5'-phosphate:diphosphate phospho-alpha-D-ribosyl-transferase (rxn01362_c0), EC 2.4.2.10
   PRPP + Orotate -> PPi + H+ + Orotidylic acid  (cytosol)

12. orotidine-5'-phosphate carboxy-lyase (UMP-forming) (rxn00710_c0), EC 4.1.1.23
   Orotidylic acid + H+ -> CO2 + UMP  (cytosol)

13. ATP:UMP phosphotransferase (rxn00119_c0), EC 2.7.4.14, 2.7.4.4, 2.7.4.22
   ATP + H+ + UMP <-> ADP + UDP  (cytosol)
   Genes: bin5_SPAdes_re-assembly_contigs.fa_assembly.RAST.CDS.599

14. ATP:CMP phosphotransferase (rxn00364_c0), EC 2.7.4.25, 2.7.4.14
   ATP + CMP + H+ -> ADP + CDP  (cytosol)

15. ATP:CDP phosphotransferase (rxn00409_c0), EC 2.7.4.6
   ATP + CDP -> ADP + CTP  (cytosol)

16. 2'-Deoxyuridine 5'-triphosphate:oxydized-thioredoxin 2'-oxidoreductase (rxn05235_c0), EC 1.17.4.2
   CTP + trdrd -> H2O + dCTP + trdox  (cytosol)
   Genes: bin5_SPAdes_re-assembly_contigs.fa_assembly.RAST.CDS.928 and bin5_SPAdes_re-assembly_contigs.fa_assembly.RAST.CDS.928_mRNA

17. NADPH:oxidized-thioredoxin oxidoreductase (rxn05289_c0), EC 1.8.1.9, 1.6.4.5
   NADPH + H+ + trdox <-> NADP + trdrd  (cytosol)
   Genes: bin5_SPAdes_re-assembly_contigs.fa_assembly.RAST.CDS.41 and bin5_SPAdes_re-assembly_contigs.fa_assembly.RAST.CDS.41_mRNA

18. 2'-Deoxyuridine 5'-triphosphate:oxydized-thioredoxin 2'-oxidoreductase (rxn05236_c0), EC 1.17.4.2
   UTP + trdrd -> H2O + dUTP + trdox  (cytosol)
   Genes: bin5_SPAdes_re-assembly_contigs.fa_assembly.RAST.CDS.928 and bin5_SPAdes_re-assembly_contigs.fa_assembly.RAST.CDS.928_mRNA

19. dUTP nucleotidohydrolase (rxn01519_c0), EC 3.6.1.23, 3.6.1.19
   H2O + dUTP -> PPi + 2 H+ + dUMP  (cytosol)
   Genes: bin5_SPAdes_re-assembly_contigs.fa_assembly.RAST.CDS.1315_mRNA and bin5_SPAdes_re-assembly_contigs.fa_assembly.RAST.CDS.1315

20. CTP diphosphohydrolase (diphosphate-forming) (rxn00367_c0), EC 3.6.1.8, 3.6.1.-, 3.6.1.65
   H2O + CTP -> PPi + CMP + 2 H+  (cytosol)
   Genes: bin5_SPAdes_re-assembly_contigs.fa_assembly.RAST.CDS.81 and bin5_SPAdes_re-assembly_contigs.fa_assembly.RAST.CDS.81_mRNA

21. ATP:UDP phosphotransferase (rxn00117_c0), EC 2.7.4.6
   ATP + UDP -> ADP + UTP  (cytosol)

22. Uridine triphosphate pyrophosphohydrolase (rxn00463_c0), EC 3.6.1.8, 3.6.1.19
   H2O + UTP -> PPi + 2 H+ + UMP  (cytosol)
   Genes: bin5_SPAdes_re-assembly_contigs.fa_assembly.RAST.CDS.81 and bin5_SPAdes_re-assembly_contigs.fa_assembly.RAST.CDS.81_mRNA

23. UTP:L-glutamine amido-ligase (ADP-forming) (rxn00412_c0), EC 6.3.4.2
   H2O + ATP + L-Glutamine + UTP -> ADP + Phosphate + L-Glutamate + CTP + 2 H+  (cytosol)
   Genes: bin5_SPAdes_re-assembly_contigs.fa_assembly.RAST.CDS.1754_mRNA and bin5_SPAdes_re-assembly_contigs.fa_assembly.RAST.CDS.1754 and bin5_SPAdes_re-assembly_contigs.fa_assembly.RAST.CDS.1488 and bin5_SPAdes_re-assembly_contigs.fa_assembly.RAST.CDS.1267 and bin5_SPAdes_re-assembly_contigs.fa_assembly.RAST.CDS.1432 and bin5_SPAdes_re-assembly_contigs.fa_assembly.RAST.CDS.1432_mRNA and bin5_SPAdes_re-assembly_contigs.fa_assembly.RAST.CDS.1267_mRNA and bin5_SPAdes_re-assembly_contigs.fa_assembly.RAST.CDS.1488_mRNA

24. UTP:ammonia ligase(ADP-forming) (rxn00410_c0), EC 6.3.4.2
   ATP + NH3 + UTP -> ADP + Phosphate + CTP + 2 H+  (cytosol)
   Genes: bin5_SPAdes_re-assembly_contigs.fa_assembly.RAST.CDS.1754_mRNA and bin5_SPAdes_re-assembly_contigs.fa_assembly.RAST.CDS.1754 and bin5_SPAdes_re-assembly_contigs.fa_assembly.RAST.CDS.1488 and bin5_SPAdes_re-assembly_contigs.fa_assembly.RAST.CDS.1267 and bin5_SPAdes_re-assembly_contigs.fa_assembly.RAST.CDS.1432 and bin5_SPAdes_re-assembly_contigs.fa_assembly.RAST.CDS.1432_mRNA and bin5_SPAdes_re-assembly_contigs.fa_assembly.RAST.CDS.1267_mRNA and bin5_SPAdes_re-assembly_contigs.fa_assembly.RAST.CDS.1488_mRNA